Lysine biosynthesis in an organism or community that the file does not name
Subsystem of LC1_DRAFT (liandut/iAL1080_ModelQCer), a genome-scale metabolic model of an organism or community that the file does not name. It holds 4 reactions and 1 gene.
The model file names no subsystems; reactions are grouped by the subsystem or pathway that their identifiers have in BiGG, VMH, KEGG or MetaCyc, so a group may be only a fragment of its pathway.

1. AACT
   Acetyl-CoA + 2-Oxoglutarate + H2O + 2 H+ <=> CoA + 2 Hydroxybutane 1 2 4 tricarboxylate C7H7O7  (cytosol)

2. HCITI
   2 Hydroxybutane 1 2 4 tricarboxylate C7H7O7 <=> Homoisocitrate C7H7O7  (cytosol)

3. HICITD
   Homoisocitrate C7H7O7 + NAD+ <=> 2 Oxoadipate + CO2 + 3 H+ + NADH  (cytosol)

4. Dihydrodipicolinate reductase (NADH) reversible, EC 1.3.1.26
   2,3-Dihydrodipicolinate + H+ + NADH => NAD+ + 2,3,4,5-Tetrahydrodipicolinate  (cytosol)
   Genes: EHJ93904_1
   MetaNetX MNXR134417